One subsystem of SRR9275493.asm1 (Gibbons-Lab/2021_microbiome_course_data), a genome-scale metabolic model of an organism or community that the file does not name: 16 reactions and 20 genes.
The model file names no subsystems; reactions are grouped by the subsystem or pathway that their identifiers have in BiGG, VMH, KEGG or MetaCyc, so a group may be only a fragment of its pathway.

reaction | equation | compartment | EC | gene rule | PMID
Aspartate kinase | L-Aspartate + ATP <=> 4-Phospho-L-aspartate + ADP | cytosol | 2.7.2.4 | k141_173_48 or k141_226_41 | -
Aspartate-semialdehyde dehydrogenase | L-Aspartate 4-semialdehyde + NADP+ + Phosphate <=> 4-Phospho-L-aspartate + H+ + NADPH | cytosol | 1.2.1.11 | k141_173_50 | -
L-allo-threonine dehydrogenase | L-Allo-threonine + NADP+ <=> L-2-Amino-3-oxobutanoate + H+ + NADPH | cytosol | 1.1.1.381 | - | -
Homoserine dehydrogenase (NADPH) | L-Homoserine + NADP+ <=> L-Aspartate 4-semialdehyde + H+ + NADPH | cytosol | 1.1.1.3 | k141_173_48 or k141_58_33 | -
Dihydrodipicolinate synthase | L-Aspartate 4-semialdehyde + Pyruvate => 2,3-Dihydrodipicolinate + 2 H2O + H+ | cytosol | - | k141_226_22 | -
Dihydrodipicolinate reductase (NADPH) | 2,3-Dihydrodipicolinate + H+ + NADPH => NADP+ + 2,3,4,5-Tetrahydrodipicolinate | cytosol | 1.3.1.26 | k141_226_23 | -
Tetrahydrodipicolinate succinylase | H2O + Succinyl-CoA + 2,3,4,5-Tetrahydrodipicolinate => CoA + N-Succinyl-2-L-amino-6-oxoheptanedioate | cytosol | 2.3.1.117 | k141_187_87 or k141_86_62 | -
Succinyldiaminopimelate transaminase | 2-Oxoglutarate + N-Succinyl-LL-2,6-diaminoheptanedioate <=> L-Glutamate + N-Succinyl-2-L-amino-6-oxoheptanedioate | cytosol | 2.6.1.17 | k141_144_5 or k141_145_5 or k141_187_68 or k141_260_21 | -
Homoserine kinase | ATP + L-Homoserine => ADP + H+ + O-Phospho-L-homoserine | cytosol | 2.7.1.39 | k141_58_34 | -
Threonine synthase | H2O + O-Phospho-L-homoserine => Phosphate + L-Threonine | cytosol | 4.2.3.1 | k141_187_38 | -
Threonine aldolase | L-Threonine => Acetaldehyde + Glycine | cytosol | 4.1.2.48, 4.1.2.5 | k141_187_108 or k141_187_37 | -
Succinyl-diaminopimelate desuccinylase | H2O + N-Succinyl-LL-2,6-diaminoheptanedioate => LL-2,6-Diaminoheptanedioate + Succinate | cytosol | 3.5.1.18 | k141_58_42 | -
Diaminopimelate epimerase | LL-2,6-Diaminoheptanedioate <=> Meso-2,6-Diaminoheptanedioate | cytosol | 5.1.1.7 | k141_75_53 | -
Diaminopimelate decarboxylase | Meso-2,6-Diaminoheptanedioate + H+ => CO2 + L-Lysine | cytosol | 4.1.1.20 | k141_58_32 | -
Lysine decarboxylase | H+ + L-Lysine => 1,5-Diaminopentane + CO2 | cytosol | 4.1.1.18 | k141_177_24 | -
L-allo-Threonine Aldolase | L-Allo-threonine => Acetaldehyde + Glycine | cytosol | - | k141_187_37 | -

Genes: k141_173_50, k141_173_48, k141_226_41, k141_58_32, k141_75_53, k141_226_23, k141_226_22, k141_58_33, k141_58_34, k141_177_24, k141_58_42, k141_144_5, k141_145_5, k141_187_68, k141_260_21, k141_187_87, k141_86_62, k141_187_108, k141_187_37, k141_187_38

Subsystem: Threonine and Lysine Metabolism